A KEGG organism pathway
Organism: Lacticaseibacillus rhamnosus LOCK908 (Prokaryotes > Bacteria > Bacilli > Lacticaseibacillus)
Genes are placed on KEGG's reference pathway by orthology. The organism may not use every step.

Reactions
* Chloroacetic acid => Glycolate. Chloroacetic acid + H2O <=> Glycolate + Hydrochloric acid (R05287, EC 3.8.1.2). Catalysed by 2-haloacid dehalogenase: LOCK908_0791, LOCK908_0231.
* 4-Chlorocatechol => 5-Chloro-2-hydroxymuconic semialdehyde. 4-Chlorocatechol + Oxygen <=> 5-Chloro-2-hydroxymuconic semialdehyde (R05406, EC 1.13.11.2). Catalysed by catechol 2,3-dioxygenase: LOCK908_1215.

The pathway described above: Chlorocyclohexane and chlorobenzene degradation - Lacticaseibacillus rhamnosus LOCK908
KEGG pathway lrc00361
Class: Metabolism > Xenobiotics biodegradation and metabolism
